One subsystem of Generated by homology with MetaCyc database (JunGeng/Microbiota-D3), a genome-scale metabolic model of Eubacterium ventriosum ATCC 27560: 3 reactions and 3 genes.

- acetyl-CoA + a [BCCP dimer]-N6-carboxybiotinyl-L-lysine => malonyl-CoA + a [BCCP dimer]-N6-biotinyl-L-lysine in the system. acetyl-CoA carboxyltransferase;acetyl-CoA carboxylase;acetyl-CoA carboxytransferase;acetyl/propionyl-coa carboxylase alpha chain;Biotin carboxylase;acetyl CoA carboxytransferase (EC 2.1.3.15), encoded by NQ558_RS10425.
- Acyl carrier protein + malonyl-CoA => CoA + Malonyl-acyl-carrierprotein- in the system. malonyl CoA-acyl carrier protein transacylase;[acyl-carrier-protein] S-malonyltransferase;[acp] S-malonyltransferase;malonyl-CoA:ACP transacylase;[acyl-carrier protein] S-malonyltransferase;malonyl CoA-acyl carrier protein transacylase, mitochondrial;malonyl-CoA:[acyl-carrier protein] S-malonyltransferase (EC 2.3.1.86, 2.3.1.85, 2.3.1.39), encoded by fabD.
- acetyl-CoA + Malonyl-acyl-carrierprotein- + H+ => Acetoacetyl-ACP + CO2 + CoA in the system. acetoacyl-[acp] synthase;beta-ketoacyl-ACP synthase;beta-ketoacyl-[acp] synthase;beta-ketoacyl-[acyl-carrier-protein] synthase (EC 2.3.1.180), encoded by NQ558_RS10470.

Genes: NQ558_RS10425, fabD, NQ558_RS10470

Subsystem: fatty acid biosynthesis initiation I